One subsystem of GCF_000011065.1-checkpoint (canc1993/cheshire-gapfilling), a genome-scale metabolic model of an organism or community that the file does not name: 3 reactions and 3 genes.
The model file names no subsystems; reactions are grouped by the subsystem or pathway that their identifiers have in BiGG, VMH, KEGG or MetaCyc, so a group may be only a fragment of its pathway.

- 499 H2O + Starch n=1200 repeat units (300 repeat units amylose, 900 repeat units amylopectin, corresponds to potatoe starch) → 100 D-Glucose + 100 Maltose + 300 Maltotriose in the extracellular space. Starch hydrolysis by alpha-1,4-amylase and alpha-1,6 pullulanase, encoded by G_NP_812609_1 and NP_813600.1.
- 199 H2O + Amylose (n=300 repeat units, alpha-1,4-glc) → 100 D-Glucose + 100 Maltose in the extracellular space. Amylose hydrolysis by alpha-1,4-amylase, encoded by NP_812609.1.
- 399 H2O + Pullulan (n=1200 repeat units, alpha-1,4 and alph-1,6 bounds) → 400 Maltotriose in the extracellular space. Pullulane hydrolysis by alpha-1,6 pullulanase and ?, encoded by NP_813600.1.

Genes: G_NP_812609_1, NP_813600.1, NP_812609.1

Subsystem: Starch metabolism